A KEGG organism pathway
Organism: Chloracidobacterium validum (Prokaryotes > Bacteria > Acidobacteriota > Chloracidobacterium)
Projected from a reference pathway through KEGG orthologs, so not all of it need apply to this organism.

## Reaction sequence 1
1) Acetyl-[acyl-carrier protein] + Malonyl-[acyl-carrier protein] => Acetoacetyl-[acp]. Acetyl-[acyl-carrier protein] + Malonyl-[acyl-carrier protein] <=> Acetoacetyl-[acp] + CO2 + Acyl-carrier protein (R04355, EC 2.3.1.179). Catalysed by 3-oxoacyl-[acyl-carrier-protein] synthase II: fabF (J8C06_01440), fabF (J8C06_02865).
2) Acetoacetyl-[acp] => (3R)-3-Hydroxybutanoyl-[acyl-carrier protein]. (3R)-3-Hydroxybutanoyl-[acyl-carrier protein] + NADP+ <=> Acetoacetyl-[acp] + NADPH + H+ (R04533, EC 1.1.1.100). Catalysed by 3-oxoacyl-[acyl-carrier protein] reductase: fabG (J8C06_05610), J8C06_05830, J8C06_11760.
3) (3R)-3-Hydroxybutanoyl-[acyl-carrier protein] => But-2-enoyl-[acyl-carrier protein]. (3R)-3-Hydroxybutanoyl-[acyl-carrier protein] <=> But-2-enoyl-[acyl-carrier protein] + H2O (R04428, EC 4.2.1.59). Catalysed by 3-hydroxyacyl-[acyl-carrier-protein] dehydratase: fabZ (J8C06_04860).
4) But-2-enoyl-[acyl-carrier protein] => Butyryl-[acp]. Butyryl-[acp] + NAD+ <=> But-2-enoyl-[acyl-carrier protein] + NADH + H+ (R04429, EC 1.3.1.9). Catalysed by enoyl-[acyl-carrier protein] reductase I: J8C06_03960. Alternatively: Butyryl-[acp] + NADP+ <=> But-2-enoyl-[acyl-carrier protein] + NADPH + H+ (R04430, EC 1.3.1.10). Catalysed by enoyl-[acyl-carrier protein] reductase I: J8C06_03960.
5) Butyryl-[acp] + Malonyl-[acyl-carrier protein] => 3-Oxohexanoyl-[acp]. Butyryl-[acp] + Malonyl-[acyl-carrier protein] <=> 3-Oxohexanoyl-[acp] + CO2 + Acyl-carrier protein (R04952, EC 2.3.1.179). Catalysed by 3-oxoacyl-[acyl-carrier-protein] synthase II: fabF.
6) 3-Oxohexanoyl-[acp] => (3R)-3-Hydroxyhexanoyl-[acyl-carrier protein]. (3R)-3-Hydroxyhexanoyl-[acyl-carrier protein] + NADP+ <=> 3-Oxohexanoyl-[acp] + NADPH + H+ (R04953, EC 1.1.1.100). Catalysed by 3-oxoacyl-[acyl-carrier protein] reductase: fabG, J8C06_05830, J8C06_11760.
7) (3R)-3-Hydroxyhexanoyl-[acyl-carrier protein] => trans-Hex-2-enoyl-[acp]. (3R)-3-Hydroxyhexanoyl-[acyl-carrier protein] <=> trans-Hex-2-enoyl-[acp] + H2O (R04954, EC 4.2.1.59). Catalysed by 3-hydroxyacyl-[acyl-carrier-protein] dehydratase: fabZ.
8) trans-Hex-2-enoyl-[acp] => Hexanoyl-[acp]. Hexanoyl-[acp] + NAD+ <=> trans-Hex-2-enoyl-[acp] + NADH + H+ (R04955, EC 1.3.1.9). Catalysed by enoyl-[acyl-carrier protein] reductase I: J8C06_03960. Alternatively: Hexanoyl-[acp] + NADP+ <=> trans-Hex-2-enoyl-[acp] + NADPH + H+ (R04956, EC 1.3.1.10). Catalysed by enoyl-[acyl-carrier protein] reductase I: J8C06_03960.
9) Hexanoyl-[acp] + Malonyl-[acyl-carrier protein] => 3-Oxooctanoyl-[acp]. Hexanoyl-[acp] + Malonyl-[acyl-carrier protein] <=> 3-Oxooctanoyl-[acp] + CO2 + Acyl-carrier protein (R04957, EC 2.3.1.179). Catalysed by 3-oxoacyl-[acyl-carrier-protein] synthase II: fabF.
10) 3-Oxooctanoyl-[acp] => (3R)-3-Hydroxyoctanoyl-[acyl-carrier protein]. (3R)-3-Hydroxyoctanoyl-[acyl-carrier protein] + NADP+ <=> 3-Oxooctanoyl-[acp] + NADPH + H+ (R04536, EC 1.1.1.100). Catalysed by 3-oxoacyl-[acyl-carrier protein] reductase: fabG, J8C06_05830, J8C06_11760.
11) (3R)-3-Hydroxyoctanoyl-[acyl-carrier protein] => trans-Oct-2-enoyl-[acp]. (3R)-3-Hydroxyoctanoyl-[acyl-carrier protein] <=> trans-Oct-2-enoyl-[acp] + H2O (R04537, EC 4.2.1.59). Catalysed by 3-hydroxyacyl-[acyl-carrier-protein] dehydratase: fabZ.
12) trans-Oct-2-enoyl-[acp] => Octanoyl-[acp]. Octanoyl-[acp] + NAD+ <=> trans-Oct-2-enoyl-[acp] + NADH + H+ (R04958, EC 1.3.1.9). Catalysed by enoyl-[acyl-carrier protein] reductase I: J8C06_03960. Alternatively: Octanoyl-[acp] + NADP+ <=> trans-Oct-2-enoyl-[acp] + NADPH + H+ (R04959, EC 1.3.1.10). Catalysed by enoyl-[acyl-carrier protein] reductase I: J8C06_03960.
13) Octanoyl-[acp] + Malonyl-[acyl-carrier protein] => 3-Oxodecanoyl-[acp]. Octanoyl-[acp] + Malonyl-[acyl-carrier protein] <=> 3-Oxodecanoyl-[acp] + CO2 + Acyl-carrier protein (R04960, EC 2.3.1.179). Catalysed by 3-oxoacyl-[acyl-carrier-protein] synthase II: fabF.
14) 3-Oxodecanoyl-[acp] => (3R)-3-Hydroxydecanoyl-[acyl-carrier protein]. (3R)-3-Hydroxydecanoyl-[acyl-carrier protein] + NADP+ <=> 3-Oxodecanoyl-[acp] + NADPH (R04534, EC 1.1.1.100). Catalysed by 3-oxoacyl-[acyl-carrier protein] reductase: fabG, J8C06_05830, J8C06_11760.
15) (3R)-3-Hydroxydecanoyl-[acyl-carrier protein] => trans-Dec-2-enoyl-[acp]. (3R)-3-Hydroxydecanoyl-[acyl-carrier protein] <=> trans-Dec-2-enoyl-[acp] + H2O (R04535, EC 4.2.1.59). Catalysed by 3-hydroxyacyl-[acyl-carrier-protein] dehydratase: fabZ.
16) trans-Dec-2-enoyl-[acp] => Decanoyl-[acp]. Decanoyl-[acp] + NAD+ <=> trans-Dec-2-enoyl-[acp] + NADH + H+ (R04961, EC 1.3.1.9). Catalysed by enoyl-[acyl-carrier protein] reductase I: J8C06_03960. Alternatively: Decanoyl-[acp] + NADP+ <=> trans-Dec-2-enoyl-[acp] + NADPH + H+ (R04962, EC 1.3.1.10). Catalysed by enoyl-[acyl-carrier protein] reductase I: J8C06_03960.
17) Decanoyl-[acp] + Malonyl-[acyl-carrier protein] => 3-Oxododecanoyl-[acp]. Decanoyl-[acp] + Malonyl-[acyl-carrier protein] <=> 3-Oxododecanoyl-[acp] + CO2 + Acyl-carrier protein (R04963, EC 2.3.1.179). Catalysed by 3-oxoacyl-[acyl-carrier-protein] synthase II: fabF.
18) 3-Oxododecanoyl-[acp] => (3R)-3-Hydroxydodecanoyl-[acyl-carrier protein]. (3R)-3-Hydroxydodecanoyl-[acyl-carrier protein] + NADP+ <=> 3-Oxododecanoyl-[acp] + NADPH + H+ (R04964, EC 1.1.1.100). Catalysed by 3-oxoacyl-[acyl-carrier protein] reductase: fabG, J8C06_05830, J8C06_11760.
19) (3R)-3-Hydroxydodecanoyl-[acyl-carrier protein] => trans-Dodec-2-enoyl-[acp]. (3R)-3-Hydroxydodecanoyl-[acyl-carrier protein] <=> trans-Dodec-2-enoyl-[acp] + H2O (R04965, EC 4.2.1.59). Catalysed by 3-hydroxyacyl-[acyl-carrier-protein] dehydratase: fabZ.
20) trans-Dodec-2-enoyl-[acp] => Dodecanoyl-[acyl-carrier protein]. Dodecanoyl-[acyl-carrier protein] + NAD+ <=> trans-Dodec-2-enoyl-[acp] + NADH + H+ (R04724, EC 1.3.1.9). Catalysed by enoyl-[acyl-carrier protein] reductase I: J8C06_03960. Alternatively: Dodecanoyl-[acyl-carrier protein] + NADP+ <=> trans-Dodec-2-enoyl-[acp] + NADPH + H+ (R04725, EC 1.3.1.10). Catalysed by enoyl-[acyl-carrier protein] reductase I: J8C06_03960.
21) Dodecanoyl-[acyl-carrier protein] + Malonyl-[acyl-carrier protein] => 3-Oxotetradecanoyl-[acp]. Dodecanoyl-[acyl-carrier protein] + Malonyl-[acyl-carrier protein] <=> 3-Oxotetradecanoyl-[acp] + CO2 + Acyl-carrier protein (R04726, EC 2.3.1.179). Catalysed by 3-oxoacyl-[acyl-carrier-protein] synthase II: fabF.
22) 3-Oxotetradecanoyl-[acp] => (3R)-3-Hydroxytetradecanoyl-[acyl-carrier protein]. (3R)-3-Hydroxytetradecanoyl-[acyl-carrier protein] + NADP+ <=> 3-Oxotetradecanoyl-[acp] + NADPH + H+ (R04566, EC 1.1.1.100). Catalysed by 3-oxoacyl-[acyl-carrier protein] reductase: fabG, J8C06_05830, J8C06_11760.
23) (3R)-3-Hydroxytetradecanoyl-[acyl-carrier protein] => trans-Tetradec-2-enoyl-[acp]. (3R)-3-Hydroxytetradecanoyl-[acyl-carrier protein] <=> trans-Tetradec-2-enoyl-[acp] + H2O (R04568, EC 4.2.1.59). Catalysed by 3-hydroxyacyl-[acyl-carrier-protein] dehydratase: fabZ.
24) trans-Tetradec-2-enoyl-[acp] => Tetradecanoyl-[acp]. Tetradecanoyl-[acp] + NAD+ <=> trans-Tetradec-2-enoyl-[acp] + NADH + H+ (R04966, EC 1.3.1.9). Catalysed by enoyl-[acyl-carrier protein] reductase I: J8C06_03960. Alternatively: Tetradecanoyl-[acp] + NADP+ <=> trans-Tetradec-2-enoyl-[acp] + NADPH + H+ (R04967, EC 1.3.1.10). Catalysed by enoyl-[acyl-carrier protein] reductase I: J8C06_03960.
25) Tetradecanoyl-[acp] + Malonyl-[acyl-carrier protein] => 3-Oxohexadecanoyl-[acp]. Tetradecanoyl-[acp] + Malonyl-[acyl-carrier protein] <=> 3-Oxohexadecanoyl-[acp] + CO2 + Acyl-carrier protein (R04968, EC 2.3.1.179). Catalysed by 3-oxoacyl-[acyl-carrier-protein] synthase II: fabF.
26) 3-Oxohexadecanoyl-[acp] => (3R)-3-Hydroxypalmitoyl-[acyl-carrier protein]. (3R)-3-Hydroxypalmitoyl-[acyl-carrier protein] + NADP+ <=> 3-Oxohexadecanoyl-[acp] + NADPH + H+ (R04543, EC 1.1.1.100). Catalysed by 3-oxoacyl-[acyl-carrier protein] reductase: fabG, J8C06_05830, J8C06_11760.
27) (3R)-3-Hydroxypalmitoyl-[acyl-carrier protein] => trans-Hexadec-2-enoyl-[acp]. (3R)-3-Hydroxypalmitoyl-[acyl-carrier protein] <=> trans-Hexadec-2-enoyl-[acp] + H2O (R04544, EC 4.2.1.59). Catalysed by 3-hydroxyacyl-[acyl-carrier-protein] dehydratase: fabZ.
28) trans-Hexadec-2-enoyl-[acp] => Hexadecanoyl-[acp]. Hexadecanoyl-[acp] + NAD+ <=> trans-Hexadec-2-enoyl-[acp] + NADH + H+ (R04969, EC 1.3.1.9). Catalysed by enoyl-[acyl-carrier protein] reductase I: J8C06_03960. Alternatively: Hexadecanoyl-[acp] + NADP+ <=> trans-Hexadec-2-enoyl-[acp] + NADPH + H+ (R04970, EC 1.3.1.10). Catalysed by enoyl-[acyl-carrier protein] reductase I: J8C06_03960.

## Reaction sequence 2
1) Palmitoyl-CoA => trans-Hexadec-2-enoyl-CoA. Palmitoyl-CoA + FAD <=> trans-Hexadec-2-enoyl-CoA + FADH2 (R01279, EC 1.3.8.7). Catalysed by acyl-CoA dehydrogenase: J8C06_14240.
2) trans-Hexadec-2-enoyl-CoA <=> (S)-3-Hydroxyhexadecanoyl-CoA. (S)-3-Hydroxyhexadecanoyl-CoA <=> trans-Hexadec-2-enoyl-CoA + H2O (R04738, EC 4.2.1.17). Catalysed by 3-hydroxyacyl-CoA dehydrogenase / enoyl-CoA hydratase / 3-hydroxybutyryl-CoA epimerase: J8C06_14640.
3) (S)-3-Hydroxyhexadecanoyl-CoA <=> 3-Oxopalmitoyl-CoA. (S)-3-Hydroxyhexadecanoyl-CoA + NAD+ <=> 3-Oxopalmitoyl-CoA + NADH + H+ (R04737, EC 1.1.1.35). Catalysed by 3-hydroxyacyl-CoA dehydrogenase / enoyl-CoA hydratase / 3-hydroxybutyryl-CoA epimerase: J8C06_14640; 3-hydroxyacyl-CoA dehydrogenase: J8C06_03450.
4) 3-Oxopalmitoyl-CoA <=> Tetradecanoyl-CoA + Acetyl-CoA. Tetradecanoyl-CoA + Acetyl-CoA <=> CoA + 3-Oxopalmitoyl-CoA (R03991, EC 2.3.1.16). Catalysed by acetyl-CoA acyltransferase: J8C06_03440.
5) Tetradecanoyl-CoA => trans-Tetradec-2-enoyl-CoA. Tetradecanoyl-CoA + FAD <=> trans-Tetradec-2-enoyl-CoA + FADH2 (R03990, EC 1.3.8.7). Catalysed by acyl-CoA dehydrogenase: J8C06_14240.
6) trans-Tetradec-2-enoyl-CoA <=> (S)-3-Hydroxytetradecanoyl-CoA. (S)-3-Hydroxytetradecanoyl-CoA <=> trans-Tetradec-2-enoyl-CoA + H2O (R04740, EC 4.2.1.17). Catalysed by 3-hydroxyacyl-CoA dehydrogenase / enoyl-CoA hydratase / 3-hydroxybutyryl-CoA epimerase: J8C06_14640.
7) (S)-3-Hydroxytetradecanoyl-CoA <=> 3-Oxotetradecanoyl-CoA. (S)-3-Hydroxytetradecanoyl-CoA + NAD+ <=> 3-Oxotetradecanoyl-CoA + NADH (R04739, EC 1.1.1.35). Catalysed by 3-hydroxyacyl-CoA dehydrogenase / enoyl-CoA hydratase / 3-hydroxybutyryl-CoA epimerase: J8C06_14640; 3-hydroxyacyl-CoA dehydrogenase: J8C06_03450.
8) 3-Oxotetradecanoyl-CoA <=> Lauroyl-CoA + Acetyl-CoA. Lauroyl-CoA + Acetyl-CoA <=> CoA + 3-Oxotetradecanoyl-CoA (R03858, EC 2.3.1.16). Catalysed by acetyl-CoA acyltransferase: J8C06_03440.
9) Lauroyl-CoA => 2-trans-Dodecenoyl-CoA. Lauroyl-CoA + FAD <=> 2-trans-Dodecenoyl-CoA + FADH2 (R03857, EC 1.3.8.7). Catalysed by acyl-CoA dehydrogenase: J8C06_14240.
10) 2-trans-Dodecenoyl-CoA <=> (S)-3-Hydroxydodecanoyl-CoA. (S)-3-Hydroxydodecanoyl-CoA <=> 2-trans-Dodecenoyl-CoA + H2O (R04170, EC 4.2.1.17). Catalysed by 3-hydroxyacyl-CoA dehydrogenase / enoyl-CoA hydratase / 3-hydroxybutyryl-CoA epimerase: J8C06_14640.
11) (S)-3-Hydroxydodecanoyl-CoA <=> 3-Oxododecanoyl-CoA. (S)-3-Hydroxydodecanoyl-CoA + NAD+ <=> 3-Oxododecanoyl-CoA + NADH + H+ (R04741, EC 1.1.1.35). Catalysed by 3-hydroxyacyl-CoA dehydrogenase / enoyl-CoA hydratase / 3-hydroxybutyryl-CoA epimerase: J8C06_14640; 3-hydroxyacyl-CoA dehydrogenase: J8C06_03450.
12) 3-Oxododecanoyl-CoA <=> Decanoyl-CoA + Acetyl-CoA. Decanoyl-CoA + Acetyl-CoA <=> CoA + 3-Oxododecanoyl-CoA (R04742, EC 2.3.1.16). Catalysed by acetyl-CoA acyltransferase: J8C06_03440.
13) Decanoyl-CoA => trans-Dec-2-enoyl-CoA. Decanoyl-CoA + FAD <=> trans-Dec-2-enoyl-CoA + FADH2 (R04754, EC 1.3.8.7). Catalysed by acyl-CoA dehydrogenase: J8C06_14240.
14) trans-Dec-2-enoyl-CoA <=> (S)-Hydroxydecanoyl-CoA. (S)-Hydroxydecanoyl-CoA <=> trans-Dec-2-enoyl-CoA + H2O (R04744, EC 4.2.1.17). Catalysed by 3-hydroxyacyl-CoA dehydrogenase / enoyl-CoA hydratase / 3-hydroxybutyryl-CoA epimerase: J8C06_14640.
15) (S)-Hydroxydecanoyl-CoA <=> 3-Oxodecanoyl-CoA. (S)-Hydroxydecanoyl-CoA + NAD+ <=> 3-Oxodecanoyl-CoA + NADH + H+ (R04743, EC 1.1.1.35). Catalysed by 3-hydroxyacyl-CoA dehydrogenase: J8C06_03450.
16) 3-Oxodecanoyl-CoA <=> Octanoyl-CoA + Acetyl-CoA. Octanoyl-CoA + Acetyl-CoA <=> CoA + 3-Oxodecanoyl-CoA (R03778, EC 2.3.1.16). Catalysed by acetyl-CoA acyltransferase: J8C06_03440.
17) Octanoyl-CoA => trans-Oct-2-enoyl-CoA. Octanoyl-CoA + FAD <=> trans-Oct-2-enoyl-CoA + FADH2 (R03777, EC 1.3.8.7). Catalysed by acyl-CoA dehydrogenase: J8C06_14240.
18) trans-Oct-2-enoyl-CoA <=> (S)-3-Hydroxyoctanoyl-CoA. (S)-3-Hydroxyoctanoyl-CoA <=> trans-Oct-2-enoyl-CoA + H2O (R04746, EC 4.2.1.17). Catalysed by 3-hydroxyacyl-CoA dehydrogenase / enoyl-CoA hydratase / 3-hydroxybutyryl-CoA epimerase: J8C06_14640.
19) (S)-3-Hydroxyoctanoyl-CoA <=> 3-Oxooctanoyl-CoA. (S)-3-Hydroxyoctanoyl-CoA + NAD+ <=> 3-Oxooctanoyl-CoA + NADH + H+ (R04745, EC 1.1.1.35). Catalysed by 3-hydroxyacyl-CoA dehydrogenase / enoyl-CoA hydratase / 3-hydroxybutyryl-CoA epimerase: J8C06_14640; 3-hydroxyacyl-CoA dehydrogenase: J8C06_03450.
20) 3-Oxooctanoyl-CoA <=> Hexanoyl-CoA + Acetyl-CoA. Hexanoyl-CoA + Acetyl-CoA <=> CoA + 3-Oxooctanoyl-CoA (R04747, EC 2.3.1.16). Catalysed by acetyl-CoA acyltransferase: J8C06_03440.
21) Hexanoyl-CoA => trans-Hex-2-enoyl-CoA. Hexanoyl-CoA + FAD <=> trans-Hex-2-enoyl-CoA + FADH2 (R04751, EC 1.3.8.7). Catalysed by acyl-CoA dehydrogenase: J8C06_14240.
22) trans-Hex-2-enoyl-CoA <=> (S)-Hydroxyhexanoyl-CoA. (S)-Hydroxyhexanoyl-CoA <=> trans-Hex-2-enoyl-CoA + H2O (R04749, EC 4.2.1.17). Catalysed by 3-hydroxyacyl-CoA dehydrogenase / enoyl-CoA hydratase / 3-hydroxybutyryl-CoA epimerase: J8C06_14640.
23) (S)-Hydroxyhexanoyl-CoA <=> 3-Oxohexanoyl-CoA. (S)-Hydroxyhexanoyl-CoA + NAD+ <=> 3-Oxohexanoyl-CoA + NADH + H+ (R04748, EC 1.1.1.35). Catalysed by 3-hydroxyacyl-CoA dehydrogenase / enoyl-CoA hydratase / 3-hydroxybutyryl-CoA epimerase: J8C06_14640; 3-hydroxyacyl-CoA dehydrogenase: J8C06_03450.
24) 3-Oxohexanoyl-CoA <=> Butanoyl-CoA + Acetyl-CoA. Acetyl-CoA + Butanoyl-CoA <=> CoA + 3-Oxohexanoyl-CoA (R01177, EC 2.3.1.16, 2.3.1.9). Catalysed by acetyl-CoA C-acetyltransferase: J8C06_08160, J8C06_14635; acetyl-CoA acyltransferase: J8C06_03440.
25) Butanoyl-CoA <=> Crotonoyl-CoA. Butanoyl-CoA + FAD <=> FADH2 + Crotonoyl-CoA (R01175, EC 1.3.8.7). Catalysed by acyl-CoA dehydrogenase: J8C06_14240.
26) Crotonoyl-CoA <=> (S)-3-Hydroxybutanoyl-CoA. (S)-3-Hydroxybutanoyl-CoA <=> Crotonoyl-CoA + H2O (R03026, EC 4.2.1.17). Catalysed by 3-hydroxyacyl-CoA dehydrogenase / enoyl-CoA hydratase / 3-hydroxybutyryl-CoA epimerase: J8C06_14640.
27) (S)-3-Hydroxybutanoyl-CoA <=> Acetoacetyl-CoA. (S)-3-Hydroxybutanoyl-CoA + NAD+ <=> Acetoacetyl-CoA + NADH + H+ (R01975, EC 1.1.1.35). Catalysed by 3-hydroxyacyl-CoA dehydrogenase / enoyl-CoA hydratase / 3-hydroxybutyryl-CoA epimerase: J8C06_14640; 3-hydroxyacyl-CoA dehydrogenase: J8C06_03450.
28) Acetoacetyl-CoA <=> Acetyl-CoA. 2 Acetyl-CoA <=> CoA + Acetoacetyl-CoA (R00238, EC 2.3.1.16, 2.3.1.9). Catalysed by acetyl-CoA C-acetyltransferase: J8C06_08160, J8C06_14635; acetyl-CoA acyltransferase: J8C06_03440.

## Reaction sequence 3 (genes listed for only part of it)
1) Acetyl-CoA => Malonyl-CoA. ATP + Acetyl-CoA + HCO3- <=> ADP + Orthophosphate + Malonyl-CoA (R00742, EC 6.4.1.2). Catalysed by acetyl-CoA carboxylase, biotin carboxylase subunit: accC (J8C06_03400); acetyl-CoA carboxylase carboxyl transferase subunit alpha: J8C06_02100; acetyl-CoA carboxylase carboxyl transferase subunit beta: J8C06_03010; acetyl-CoA carboxylase biotin carboxyl carrier protein: accB (J8C06_03395).
2) Malonyl-CoA => Malonyl-[acyl-carrier protein]. Malonyl-CoA + Acyl-carrier protein <=> CoA + Malonyl-[acyl-carrier protein] (R01626, EC 2.3.1.39). Catalysed by [acyl-carrier-protein] S-malonyltransferase: fabD (J8C06_09715).
3) From the substrate of step 1: Acetyl-CoA => Acetyl-[acyl-carrier protein]. Reaction R01624. No gene is listed for this step.
4) Acetyl-[acyl-carrier protein] + Malonyl-[acyl-carrier protein] => Acetoacetyl-[acp]. Reaction R04355 (fabF), as in step 1 of reaction sequence 1.
* Alternative to steps 3-4: Acetyl-CoA + Malonyl-[acyl-carrier protein] => Acetoacetyl-[acp]. Acetyl-CoA + Malonyl-[acyl-carrier protein] <=> Acetoacetyl-[acp] + CoA + CO2 (R10707, EC 2.3.1.180). Catalysed by 3-oxoacyl-[acyl-carrier-protein] synthase III: J8C06_06515, J8C06_13625.

## Further reactions
* Hexadecanoic acid => Palmitoyl-CoA. ATP + Hexadecanoic acid + CoA <=> AMP + Palmitoyl-CoA + Diphosphate (R01280, EC 6.2.1.3). Catalysed by long-chain-fatty-acid---CoA ligase: J8C06_03455, J8C06_15020.
* Hexadecanoyl-[acp] => 3-Oxostearoyl-[acp]. Hexadecanoyl-[acp] + Malonyl-[acyl-carrier protein] <=> 3-Oxostearoyl-[acp] + Acyl-carrier protein + CO2 (R07762, EC 2.3.1.179). Catalysed by 3-oxoacyl-[acyl-carrier-protein] synthase II: fabF.
* 3-Oxostearoyl-[acp] => (3R)-3-Hydroxyoctadecanoyl-[acyl-carrier protein]. 3-Oxostearoyl-[acp] + NADPH + H+ <=> (3R)-3-Hydroxyoctadecanoyl-[acyl-carrier protein] + NADP+ (R07763, EC 1.1.1.100). Catalysed by 3-oxoacyl-[acyl-carrier protein] reductase: fabG, J8C06_05830, J8C06_11760.
* (3R)-3-Hydroxyoctadecanoyl-[acyl-carrier protein] => (2E)-Octadecenoyl-[acp]. (3R)-3-Hydroxyoctadecanoyl-[acyl-carrier protein] <=> (2E)-Octadecenoyl-[acp] + H2O (R07764, EC 2.3.1.-, 4.2.1.-). Catalysed by 3-hydroxyacyl-[acyl-carrier-protein] dehydratase: fabZ.
* (2E)-Octadecenoyl-[acp] => Octadecanoyl-[acyl-carrier protein]. (2E)-Octadecenoyl-[acp] + NADH + H+ <=> Octadecanoyl-[acyl-carrier protein] + NAD+ (R07765, EC 1.3.1.9). Catalysed by enoyl-[acyl-carrier protein] reductase I: J8C06_03960.

Name of this pathway: Fatty acid metabolism - Chloracidobacterium validum
KEGG pathway cvl01212
Class: Pathway map

## Modules complete in this genome
* beta-Oxidation, acyl-CoA synthesis (M00086)
* Fatty acid biosynthesis, initiation (M00082)
* Fatty acid biosynthesis, elongation (M00083)
* beta-Oxidation (M00087)

## Related pathways
* Citrate cycle (TCA cycle)
